One subsystem of AGORA2 Actinobacillus pleuropneumoniae serovar 11 str 56153, a genome-scale metabolic model of Actinobacillus pleuropneumoniae serovar 11 str 56153, version 2.01: 5 reactions and 4 genes.

reaction | equation | compartment | EC | gene rule | PMID
6-phospho-3-hexuloisomerase | D-arabino-6-Phospho-hex-3-ulose <=> D-Fructose 6-phosphate | cytosol | 5.3.1.27 | xylA or APPSER11_RS10160 | -
alpha,beta-Dihydroxyethyl-TPP:formaldehyde glycolaldehydetransferase | alpha,beta-Dihydroxyethyl-ThDP + formaldehyde <=> glycerone + H+ + Thiamine diphosphate | cytosol | - | dxs | -
D-Xylulose-5-phosphate:formaldehyde glycolaldehydetransferase | formaldehyde + D-xylulose 5-phosphate(2-) <=> glycerone + Glyceraldehyde 3-phosphate | cytosol | - | dxs | -
formaldehyde dehydrogenase | hydroxymethylglutathione + NAD+ <=> S-formylglutathionate(1-) + H+ + NADH | cytosol | 1.1.1, 1.1.1.284 | APPSER11_RS06520 | -
S-(hydroxymethyl)glutathione:NADP+ oxidoreductase | S-(hydroxymethyl)glutathione(1-) + NADP+ <=> S-formylglutathionate(1-) + H+ + NADPH | cytosol | 1.1.1.284 | APPSER11_RS06520 | -

Genes: xylA, APPSER11_RS10160, dxs, APPSER11_RS06520

Subsystem: Methane metabolism